A KEGG organism pathway
Organism: Geobacillus sp. JS12 (Prokaryotes > Bacteria > Bacilli > Geobacillus)
The steps and any description are KEGG's general ones. This genome's genes are matched to them by orthology.

## Genes
A0V43_10775: preprotein translocase subunit SecD [K12257]
A0V43_15925: preprotein translocase subunit SecE [K03073]
A0V43_13080: preprotein translocase subunit SecG [K03075]
A0V43_16100: preprotein translocase subunit SecY [K03076]
A0V43_10795: preprotein translocase subunit YajC [K03210]
A0V43_06420: hypothetical protein [K03217]
A0V43_15140: OxaA precursor [K03217]
A0V43_13430: preprotein translocase subunit SecA [K03070; EC 7.4.2.8]
secA (A0V43_13715): accessory Sec system translocase SecA2 [K03070; EC 7.4.2.8]
A0V43_03110: signal recognition particle-docking protein FtsY [K03110]
A0V43_03120: signal recognition particle protein [K03106; EC 3.6.5.4]
A0V43_04935: preprotein translocase subunit TatA [K03116]
A0V43_16725: preprotein translocase subunit TatA [K03116]
A0V43_16730: preprotein translocase subunit TatC [K03118]

The pathway described above: Bacterial secretion system - Geobacillus sp. JS12
KEGG pathway gej03070
Class: Environmental Information Processing > Membrane transport

Gram-negative bacteria secrete a wide range of proteins whose functions include biogenesis of organelles, such as pilli and flagella, nutrient acquisition, virulence, and efflux of drugs and other toxins. Six distinct secretion systems have been shown to mediate protein export through the inner and outer membranes of Gram-negative bacteria. These pathways are highly conserved throughout the Gram-negative bacterial species. In Gram-positive bacteria, secreted proteins are commonly translocated across the single membrane by the Sec pathway or the two-arginine (Tat) pathway.
